158879.11 (emmamglass/PATHGENN): Aminobenzoate degradation
Organism: Staphylococcus aureus subsp. aureus N315
4 reactions and 5 genes.
The model file names no subsystems; reactions are grouped by the subsystem or pathway that their identifiers have in BiGG, VMH, KEGG or MetaCyc, so a group may be only a fragment of its pathway.
Identifiers like vei:Veis_0353 are KEGG genes, often of other species, which seem to stand in for this genome's matching genes.

- o-Nitrobenzoate + 2 NADPH + 2 H+ <=> o-Hydroxylaminobenzoate + H2O + 2 NADP in the cytosol. rxn07541 (EC 1.7.1.-), encoded by ag:BAF56676.
- Benzamide + H2O => NH3 + Benzoate in the cytosol. Acylamide aminohydrolase (EC 3.5.1.4), encoded by vei:Veis_0353 or lagg:B0E33_10030.
- 4-Nitrophenyl phosphate + H2O <=> PNP + Phosphate in the cytosol. 4-Nitrophenylphosphatase (EC 3.1.3.1, 3.1.3.2, 3.1.3.41), encoded by sav:SAV0929.
- Benzoyl phosphate + H2O => Phosphate + H+ + Benzoate in the cytosol. Benzoyl phosphate phosphohydrolase (EC 3.6.1.7), encoded by sau:SA1236.